blankName (saracardoso/Metabolic_Models): genome-scale metabolic model of Homo sapiens
File 31_scrEXT001_Regulatory CD4 Tcells.xml.gz in the GitHub repository saracardoso/Metabolic_Models.

The model has 11894 reactions, 7131 metabolites and 3052 genes. Metabolites by compartment: cytosol 2708, extracellular 1599, mitochondria 817, endoplasmic reticulum 783, peroxisome 422, lysosome 395, Golgi apparatus 286, nucleus 120, inner mitochondria 1.

Subsystems (reactions, genes):
- Transport reactions: 4034, 586
- Exchange/demand reactions: 1497, 0
- Drug metabolism: 572, 55
- Fatty acid oxidation: 455, 65
- Peptide metabolism: 242, 0
- Bile acid biosynthesis: 230, 97
- Formation and hydrolysis of cholesterol esters: 173, 4
- Leukotriene metabolism: 169, 205
- Carnitine shuttle (endoplasmic reticular): 131, 7
- Xenobiotics metabolism: 122, 98
- Sphingolipid metabolism: 120, 134
- Nucleotide metabolism: 118, 159
- Arachidonic acid metabolism: 118, 107
- Carnitine shuttle (mitochondrial): 112, 8
- Phenylalanine, tyrosine and tryptophan biosynthesis: 106, 109
- Purine metabolism: 104, 138
- Glycerophospholipid metabolism: 94, 109
- Inositol phosphate metabolism: 87, 108
- N-glycan metabolism: 84, 69
- Keratan sulfate degradation: 76, 13
- Omega-3 fatty acid metabolism: 75, 53
- Glycerolipid metabolism: 74, 66
- Pyrimidine metabolism: 73, 75
- Steroid metabolism: 73, 92
- Fatty acid activation (cytosolic): 67, 17
- Arginine and proline metabolism: 65, 53
- Glycine, serine and threonine metabolism: 63, 50
- Retinol metabolism: 63, 99
- Fatty acid biosynthesis: 62, 22
- Acyl-CoA hydrolysis: 62, 8
- Estrogen metabolism: 62, 71
- Folate metabolism: 62, 18
- Prostaglandin biosynthesis: 61, 39
- Beta oxidation of even-chain fatty acids (mitochondrial): 59, 13
- Keratan sulfate biosynthesis: 59, 22
- Cholesterol metabolism: 57, 31
- Carnitine shuttle (cytosolic): 56, 3
- Fatty acid activation (endoplasmic reticular): 55, 11
- Tyrosine metabolism: 53, 40
- Miscellaneous: 53, 68
- Valine, leucine, and isoleucine metabolism: 52, 48
- Beta oxidation of even-chain fatty acids (peroxisomal): 50, 9
- Blood group biosynthesis: 49, 16
- Tricarboxylic acid cycle and glyoxylate/dicarboxylate metabolism: 47, 53
- Chondroitin / heparan sulfate biosynthesis: 45, 44
- Vitamin E metabolism: 45, 55
- Chondroitin sulfate degradation: 44, 17
- Glycolysis / Gluconeogenesis: 40, 81
- Cysteine and methionine metabolism: 40, 39
- Glycosphingolipid biosynthesis-lacto and neolacto series: 40, 25
- Omega-6 fatty acid metabolism: 39, 38
- Starch and sucrose metabolism: 38, 31
- Beta oxidation of unsaturated fatty acids (n-9) (peroxisomal): 38, 9
- Beta oxidation of odd-chain fatty acids (mitochondrial): 38, 12
- Alanine, aspartate and glutamate metabolism: 37, 37
- Lysine metabolism: 37, 46
- Protein degradation: 35, 21
- Pyruvate metabolism: 33, 47
- Bile acid recycling: 33, 16
- Amino sugar and nucleotide sugar metabolism: 32, 31
- Fatty acid biosynthesis (unsaturated): 32, 15
- Glycosphingolipid biosynthesis-ganglio series: 32, 24
- Nicotinate and nicotinamide metabolism: 32, 48
- Fatty acid biosynthesis (even-chain): 30, 6
- Eicosanoid metabolism: 30, 32
- Heparan sulfate degradation: 30, 13
- Pentose phosphate pathway: 29, 29
- Fatty acid biosynthesis (odd-chain): 29, 1
- Linoleate metabolism: 29, 61
- Androgen metabolism: 29, 23
- Glycosylphosphatidylinositol (GPI)-anchor biosynthesis: 29, 25
- Vitamin D metabolism: 28, 10
- Cholesterol biosynthesis 1 (Bloch pathway): 27, 21
- Biopterin metabolism: 27, 12
- Pool reactions: 25, 19
- Protein assembly: 24, 13
- Beta oxidation of poly-unsaturated fatty acids (mitochondrial): 22, 11
- Galactose metabolism: 21, 29
- Propanoate metabolism: 21, 45
- Acylglycerides metabolism: 21, 39
- Beta oxidation of phytanic acid (peroxisomal): 21, 24
- Beta oxidation of unsaturated fatty acids (n-9) (mitochondrial): 21, 14
- Glycosphingolipid metabolism: 21, 78
- Isolated: 21, 474
- Aminoacyl-tRNA biosynthesis: 20, 20
- Fatty acid elongation (even-chain): 20, 15
- O-glycan metabolism: 19, 33
- Beta oxidation of di-unsaturated fatty acids (n-6) (peroxisomal): 19, 11
- Beta oxidation of di-unsaturated fatty acids (n-6) (mitochondrial): 19, 16
- Pantothenate and CoA biosynthesis: 19, 15
- Porphyrin metabolism: 18, 18
- Fructose and mannose metabolism: 17, 27
- Glutathione metabolism: 17, 33
- Beta oxidation of unsaturated fatty acids (n-7) (mitochondrial): 17, 14
- Cholesterol biosynthesis 3 (Kandustch-Russell pathway): 16, 9
- Pentose and glucuronate interconversions: 15, 13
- Histidine metabolism: 15, 45
- Tryptophan metabolism: 14, 19
- Biotin metabolism: 14, 4
- Beta-alanine metabolism: 13, 19
- Beta oxidation of branched-chain fatty acids (mitochondrial): 13, 10
- Serotonin and melatonin biosynthesis: 13, 29
- Metabolism of other amino acids: 12, 9
- Fatty acid elongation (odd-chain): 12, 15
- Fatty acid desaturation (even-chain): 12, 6
- Dietary fiber binding: 12, 0
- Glucocorticoid biosynthesis: 11, 8
- Ascorbate and aldarate metabolism: 11, 8
- Vitamin B6 metabolism: 11, 8
- Oxidative phosphorylation: 10, 100
- ROS detoxification: 10, 4
- Terpenoid backbone biosynthesis: 10, 8
- Glycosphingolipid biosynthesis-globo series: 10, 13
- Ubiquinone synthesis: 10, 3
- Artificial reactions: 9, 0
- Protein modification: 8, 205
- Sulfur metabolism: 8, 7
- C5-branched dibasic acid metabolism: 8, 3
- Carnitine shuttle (peroxisomal): 8, 7
- Beta oxidation of unsaturated fatty acids (n-7) (peroxisomal): 8, 9
- Ether lipid metabolism: 8, 40
- Phosphatidylinositol phosphate metabolism: 8, 9
- Butanoate metabolism: 7, 18
- Riboflavin metabolism: 6, 13
- Thiamine metabolism: 6, 3
- Vitamin A metabolism: 6, 7
- Phenylalanine metabolism: 6, 3
- Cholesterol biosynthesis 2: 4, 3
- Heme synthesis: 4, 2
- Vitamin B12 metabolism: 3, 2
- Heme degradation: 3, 3
- CoA synthesis: 3, 1
- Fatty acid desaturation (odd-chain): 2, 2
- Urea cycle: 2, 1
- Hippurate metabolism: 2, 0
- Lipoic acid metabolism: 1, 1
- Beta oxidation of odd-chain fatty acids (peroxisomal): 1, 0
- Vitamin C metabolism: 1, 0
- Vitamin B2 metabolism: 1, 1
- CoA catabolism: 1, 0

Biomass reaction Protein pool for biomass reaction: 0.0721 glycyl-tRNA(gly) + 0.0801 L-alanyl-tRNA(ala) + 0.0512 L-arginyl-tRNA(arg) + 0.0375 L-asparaginyl-tRNA(asn) + 0.0556 L-aspartyl-tRNA(asp) + 0.0183 L-cysteinyl-tRNA(cys) + 0.0428 L-glutaminyl-tRNA(gln) + 0.0783 L-glutamyl-tRNA(glu) + 0.0228 L-histidyl-tRNA(his) + 0.0442 L-isoleucyl-tRNA(ile) + 0.0911 L-leucyl-tRNA(leu) + 0.0719 L-lysyl-tRNA(lys) + 0.0222 L-methionyl-tRNA(met) + 0.0368 L-phenylalanyl-tRNA(phe) + 0.051 L-prolyl-tRNA(pro) + 0.0661 L-seryl-tRNA(ser) + 0.0535 L-threonyl-tRNA(thr) + 0.0098 L-tryptophanyl-tRNA(trp) + 0.0281 L-tyrosyl-tRNA(tyr) + 0.0667 L-valyl-tRNA(val) => 0.0801 tRNA(ala) + 0.0512 tRNA(arg) + 0.0375 tRNA(asn) + 0.0556 tRNA(asp) + 0.0183 tRNA(cys) + 0.0428 tRNA(gln) + 0.0783 tRNA(glu) + 0.0721 tRNA(gly) + 0.0228 tRNA(his) + 0.0442 tRNA(ile) + 0.0911 tRNA(leu) + 0.0719 tRNA(lys) + 0.0222 tRNA(met) + 0.0368 tRNA(phe) + 0.051 tRNA(pro) + 0.0661 tRNA(ser) + 0.0535 tRNA(thr) + 0.0098 tRNA(trp) + 0.0281 tRNA(tyr) + 0.0667 tRNA(val) + protein pool biomass

Biomass reaction Lipid pool for biomass reaction: 0.1155 cholesterol + 0.0115 cholesterol-ester pool + 0.0205 CL pool + 0.5029 PC-LD pool + 0.1905 PE-LD pool + 0.0692 PI pool + 0.019 PS-LD pool + 0.0613 SM pool + 0.0096 PG-CL pool => lipid pool biomass